# De Novo Triacylglycerol Biosynthesis TG(10:0/14:0/a-17:0) (SMP0108594, PW109636)

Organism: Bos taurus
Category: Metabolic

## Description
A triglyceride (TG, triacylglycerol, TAG, or triacylglyceride) is an ester derived from glycerol and three fatty acids. Triglycerides are the main constituents of body fat in humans and other animals, as well as vegetable fat. They are also present in the blood to enable the bidirectional transference of adipose fat and blood glucose from the liver, and are a major component of human skin oils (Wikipedia). De novo biosynthesis of triglycerides is also known as the phosphatidic acid pathway, and it is mainly associated with the liver and adipose tissue. All membrane-localized enzymes are coloured dark green in the image. First, dihydroxyacetone phosphate (or glycerone phosphate) from glycolysis is used by the cytosolic enzyme glycerol-3-phosphate dehydrogenase [NAD(+)] to synthesize sn-glycerol 3-phosphate. Second, the mitochondrial outer membrane enzyme glycerol-3-phosphate acyltransferase esterifies an acyl-group to the sn-1 position of sn-glycerol 3-phosphate to form 1-acyl-sn-glycerol 3-phosphate (lysophosphatidic acid or LPA). The next three steps are localized to the endoplasmic reticulum membrane. The enzyme 1-acyl-sn-glycerol-3-phosphate acyltransferase converts LPA into phosphatidic acid (1,2-diacyl-sn-glycerol 3-phosphate) by esterifying an acyl-group to the sn-2 position of the glycerol backbone. Next, magnesium-dependent phosphatidate phosphatase catalyzes the conversion of phosphatidic acid into diacylglycerol. Last, the enzyme diacylglycerol O-acyltransferase synthesizes triacylglycerol from diacylglycerol and a fatty acyl-CoA.

## Reactions
1. NADH + Dihydroxyacetone phosphate + Hydrogen Ion => NAD + Glycerol 3-phosphate; catalysed by Glycerol-3-phosphate dehydrogenase [NAD(+)], cytoplasmic (GPD1)
2. Decanoyl-CoA + Glycerol 3-phosphate => Coenzyme A + LPA(10:0/0:0); catalysed by Dihydroxyacetone phosphate acyltransferase (GNPAT)
3. Transport: LPA(10:0/0:0) [Mitochondrial Outer Membrane] => LPA(10:0/0:0) [Endoplasmic Reticulum Membrane]
4. LPA(10:0/0:0) + Tetradecanoyl-CoA => Coenzyme A + PA(10:0/14:0); catalysed by 1-acyl-sn-glycerol-3-phosphate acyltransferase alpha (AGPAT1)
5. PA(10:0/14:0) + Water => DG(10:0/14:0/0:0) + Phosphate; catalysed by Lipin 1 (LPIN1)
6. Anteisoheptadecanoyl-CoA + DG(10:0/14:0/0:0) => Coenzyme A + TG(10:0/14:0/a-17:0); catalysed by Diacylglycerol O-acyltransferase 1 (DGAT1)

## Linked pathways
Glycolysis via Dihydroxyacetone phosphate

## Proteins
Glycerol-3-phosphate dehydrogenase [NAD(+)], cytoplasmic (GPD1, Q5EA88); Dihydroxyacetone phosphate acyltransferase (GNPAT, A4IF87); Lipin 1 (LPIN1, E1BPE8); Diacylglycerol O-acyltransferase 1 (DGAT1, Q8MK44); 1-acyl-sn-glycerol-3-phosphate acyltransferase alpha (AGPAT1, Q95JH2)

## Metabolites
Anteisoheptadecanoyl-CoA; Coenzyme A; DG(10:0/14:0/0:0); Decanoyl-CoA; Dihydroxyacetone phosphate; Glycerol 3-phosphate; Hydrogen Ion; LPA(10:0/0:0); NAD; NADH; PA(10:0/14:0); Phosphate; TG(10:0/14:0/a-17:0); Tetradecanoyl-CoA; Water